Glyoxylate and dicarboxylate metabolism in Escherichia coli str. K-12 substr. MG1655
Subsystem of subset_of_ecoli (Porthmeus/MeMoMe), a genome-scale metabolic model of Escherichia coli str. K-12 substr. MG1655. It holds 5 reactions and 13 genes.

reaction | equation | compartment | EC | gene rule | PMID
FDH: Formate Dehydrogenase | Formate + Nicotinamide adenine dinucleotide => carbon dioxide + Nicotinamide adenine dinucleotide - reduced | cytoplasm | 1.2.1.2 | (511145.12.peg.1540 and 511145.12.peg.1541 and 511145.12.peg.1542) or 511145.12.peg.1568 or (511145.12.peg.4006 and 511145.12.peg.4007 and 511145.12.peg.4008 and 511145.12.peg.4010) | -
GLXS: Glyoxylate synthase, reversible | Coenzyme A + proton + (S)-malate(2-) <=> Acetyl-CoA + glyoxylate + Water | cytoplasm | 2.3.3.9 | 511145.12.peg.3070 or 511145.12.peg.4126 | -
GLXCL: glyoxalate carboligase | 2 glyoxylate + proton => 2-Hydroxy-3-oxopropanoate + carbon dioxide | cytoplasm | 4.1.1.47 | 511145.12.peg.528 | -
TRSARr: tartronate semialdehyde reductase | 2-Hydroxy-3-oxopropanoate + proton + Nicotinamide adenine dinucleotide - reduced <=> D-glycerate + Nicotinamide adenine dinucleotide | cytoplasm | 1.1.1.60 | 511145.12.peg.3218 or 511145.12.peg.530 | -
TRSARry: tartronate semialdehyde reductase, NADP | 2-Hydroxy-3-oxopropanoate + proton + Nicotinamide adenine dinucleotide phosphate - reduced => D-glycerate + Nicotinamide adenine dinucleotide phosphate | cytoplasm | 1.1.1.60 | 511145.12.peg.3218 or 511145.12.peg.530 | -

Genes: 511145.12.peg.1540, 511145.12.peg.1541, 511145.12.peg.1542, 511145.12.peg.1568, 511145.12.peg.4006, 511145.12.peg.4007, 511145.12.peg.4008, 511145.12.peg.4010, 511145.12.peg.528, 511145.12.peg.3070, 511145.12.peg.4126, 511145.12.peg.3218, 511145.12.peg.530